bin72.mdl (vicru93/Community-scale-metabolic-modelling-in-AD): Inorganic Ion Transport and Metabolism
Organism: an organism or community that the file does not name
7 reactions and 5 genes.
The model file names no subsystems; reactions are grouped by the subsystem or pathway that their identifiers have in BiGG, VMH, KEGG or MetaCyc, so a group may be only a fragment of its pathway.

- H2O [cytosol] + ATP [cytosol] + Cu2+ [cytosol] -> ADP [cytosol] + Phosphate [cytosol] + Cu2+ [extracellular space] + H+ [cytosol]. Copper-transporting ATPase (EC 3.6.3.-, 3.6.3.4), encoded by bin72.fa_assembly.RAST.CDS.585. MetaNetX MNXR96950.
- Phosphate [cytosol] + H+ [cytosol] -> Phosphate [extracellular space] + H+ [extracellular space]. Inorganic phosphate transporter (EC 2.A.20.-.-), encoded by bin72.fa_assembly.RAST.CDS.906 and bin72.fa_assembly.RAST.CDS.906_mRNA. MetaNetX MNXR102872.
- Mg [cytosol] <-> Mg [extracellular space]. magnesium transport in/out via permease (no H+) (EC 1.A.35.-.-), encoded by bin72.fa_assembly.RAST.CDS.1136 and bin72.fa_assembly.RAST.CDS.1136_mRNA. MetaNetX MNXR101507.
- H2O [cytosol] + ATP [cytosol] + Hg2+ [cytosol] -> ADP [cytosol] + Phosphate [cytosol] + H+ [cytosol] + Hg2+ [extracellular space]. Mercury (Hg+2) ABC transporter (periplasm), encoded by bin72.fa_assembly.RAST.CDS.585. MetaNetX MNXR100623.
- H2O [cytosol] + ATP [cytosol] + fe3 [extracellular space] -> ADP [cytosol] + Phosphate [cytosol] + H+ [cytosol] + fe3 [cytosol]. ATP phosphohydrolase (ferric-ion-transporting) (EC 3.6.3.30), no gene assigned. Rhea 12333; MetaNetX MNXR99525.
- O2 [extracellular space] -> O2 [cytosol]. O2 transport via diffusion, no gene assigned. MetaNetX MNXR102090.
- Enterobactin + fe3 <-> Fe-enterochlin in the extracellular space. enterobactin Fe(III) binding (spontaneous), no gene assigned. MetaNetX MNXR135812.